Sulfur metabolism in an organism or community that the file does not name
Subsystem of PS_utrecht_gapfilled_RCH2-N-Acetyl-D-glucosamine (NJPBioInfoProjects/bf768_final_project_psimiae_database), a genome-scale metabolic model of an organism or community that the file does not name. It holds 3 reactions and 3 genes.
The model file names no subsystems; reactions are grouped by the subsystem or pathway that their identifiers have in BiGG, VMH, KEGG or MetaCyc, so a group may be only a fragment of its pathway.

1. adenosine 3',5'-bisphosphate,sulfite:oxidized-thioredoxin oxidoreductase (3'-phosphoadenosine-5'-phosphosulfate -forming) (rxn05239_c0), EC 1.8.4.8
   3-phosphoadenylylsulfate + trdrd -> Adenosine 3-5-bisphosphate + H+ + Sulfite + trdox  (cytosol)
   Genes: PS417_25285 and PS417_27375 and PS417_12085

2. L-homocysteine hydrogen-sulfide-lyase (deaminating; 2-oxobutanoate-forming) (rxn00949_c0), EC 4.4.1.2
   NH3 + H2S + H+ + 2-Oxobutyrate -> Homocysteine + H2O  (cytosol)

3. Adenylylsulfate sulfohydrolase (rxn00381_c0), EC 3.6.2.1
   Sulfate + AMP + 2 H+ -> H2O + APS  (cytosol)

Genes: PS417_25285, PS417_27375, PS417_12085